# Biosynthesis of cofactors - Cupriavidus campinensis (part 2 of 2)
KEGG pathway ccam01240
Organism: Cupriavidus campinensis (Prokaryotes > Bacteria > Betaproteobacteria > Cupriavidus)
Genes are placed on KEGG's reference pathway by orthology. The organism may not use every step.

## Pimeloyl-ACP biosynthesis, BioC-BioH pathway, malonyl-ACP => pimeloyl-ACP (module M00572, partly present)
3) 3-Ketoglutaryl-[acp] methyl ester => 3-Hydroxyglutaryl-[acp] methyl ester. 3-Ketoglutaryl-[acp] methyl ester + NADPH + H+ <=> 3-Hydroxyglutaryl-[acp] methyl ester + NADP+ (R10116, EC 1.1.1.100). Catalysed by 3-oxoacyl-[acyl-carrier protein] reductase: M5D45_03360, M5D45_03910, M5D45_08030, fabG (M5D45_11310), fabG (M5D45_15760), M5D45_21305, M5D45_21340, fabG (M5D45_22390), M5D45_23515.
4) 3-Hydroxyglutaryl-[acp] methyl ester => Enoylglutaryl-[acp] methyl ester. 3-Hydroxyglutaryl-[acp] methyl ester <=> Enoylglutaryl-[acp] methyl ester + H2O (R10117, EC 4.2.1.59). Catalysed by 3-hydroxyacyl-[acyl-carrier-protein] dehydratase: fabZ (M5D45_08545).
5) Enoylglutaryl-[acp] methyl ester => Glutaryl-[acp] methyl ester. Enoylglutaryl-[acp] methyl ester + NADPH + H+ <=> Glutaryl-[acp] methyl ester + NADP+ (R10118, EC 1.3.1.10). Catalysed by enoyl-[acyl-carrier protein] reductase I: fabI (M5D45_03060), fabI (M5D45_10280).
6) Glutaryl-[acp] methyl ester => 3-Ketopimeloyl-[acp] methyl ester. Glutaryl-[acp] methyl ester + Malonyl-[acyl-carrier protein] <=> 3-Ketopimeloyl-[acp] methyl ester + CO2 + Acyl-carrier protein (R10119, EC 2.3.1.179, 2.3.1.41). Catalysed by 3-oxoacyl-[acyl-carrier-protein] synthase I: M5D45_22380; 3-oxoacyl-[acyl-carrier-protein] synthase II: fabF, M5D45_15785, M5D45_22395.
7) 3-Ketopimeloyl-[acp] methyl ester => 3-Hydroxypimeloyl-[acp] methyl ester. 3-Ketopimeloyl-[acp] methyl ester + NADPH + H+ <=> 3-Hydroxypimeloyl-[acp] methyl ester + NADP+ (R10120, EC 1.1.1.100). Catalysed by 3-oxoacyl-[acyl-carrier protein] reductase: M5D45_03360, M5D45_03910, M5D45_08030, fabG, M5D45_21305, M5D45_21340, M5D45_23515.
8) 3-Hydroxypimeloyl-[acp] methyl ester => Enoylpimeloyl-[acp] methyl ester. 3-Hydroxypimeloyl-[acp] methyl ester <=> Enoylpimeloyl-[acp] methyl ester + H2O (R10121, EC 4.2.1.59). Catalysed by 3-hydroxyacyl-[acyl-carrier-protein] dehydratase: fabZ.
9) Enoylpimeloyl-[acp] methyl ester => Pimeloyl-[acyl-carrier protein] methyl ester. Enoylpimeloyl-[acp] methyl ester + NADPH + H+ <=> Pimeloyl-[acyl-carrier protein] methyl ester + NADP+ (R10122, EC 1.3.1.10). Catalysed by enoyl-[acyl-carrier protein] reductase I: fabI.
10) Pimeloyl-[acyl-carrier protein] methyl ester => Pimeloyl-[acyl-carrier protein]. Reaction R09725. No gene is listed for this step.

## Riboflavin biosynthesis, plants and bacteria, GTP => riboflavin/FMN/FAD (module M00125, partly present)
1) GTP => 2,5-Diamino-6-(5-phospho-D-ribosylamino)pyrimidin-4(3H)-one. GTP + 4 H2O <=> Formate + 2,5-Diamino-6-(5-phospho-D-ribosylamino)pyrimidin-4(3H)-one + 2 Orthophosphate (R00425, EC 3.5.4.25). Catalysed by GTP cyclohydrolase II: ribA (M5D45_01115); 3,4-dihydroxy 2-butanone 4-phosphate synthase / GTP cyclohydrolase II: ribBA (M5D45_12655).
2) 2,5-Diamino-6-(5-phospho-D-ribosylamino)pyrimidin-4(3H)-one => 5-Amino-6-(5'-phosphoribosylamino)uracil. 2,5-Diamino-6-(5-phospho-D-ribosylamino)pyrimidin-4(3H)-one + H2O <=> 5-Amino-6-(5'-phosphoribosylamino)uracil + Ammonia (R03459, EC 3.5.4.26). Catalysed by diaminohydroxyphosphoribosylaminopyrimidine deaminase / 5-amino-6-(5-phosphoribosylamino)uracil reductase: ribD (M5D45_12640).
3) 5-Amino-6-(5'-phosphoribosylamino)uracil => 5-Amino-6-(5'-phospho-D-ribitylamino)uracil. 5-Amino-6-(5'-phospho-D-ribitylamino)uracil + NADP+ <=> 5-Amino-6-(5'-phosphoribosylamino)uracil + NADPH + H+ (R03458, EC 1.1.1.193). Catalysed by diaminohydroxyphosphoribosylaminopyrimidine deaminase / 5-amino-6-(5-phosphoribosylamino)uracil reductase: ribD.
4) 5-Amino-6-(5'-phospho-D-ribitylamino)uracil => 5-Amino-6-(1-D-ribitylamino)uracil. Reaction R07280. No gene is listed for this step.
5) New starting compound: D-Ribulose 5-phosphate => L-3,4-Dihydroxybutan-2-one 4-phosphate. D-Ribulose 5-phosphate <=> L-3,4-Dihydroxybutan-2-one 4-phosphate + Formate (R07281, EC 4.1.99.12). Catalysed by 3,4-dihydroxy 2-butanone 4-phosphate synthase: ribB (M5D45_24355); 3,4-dihydroxy 2-butanone 4-phosphate synthase / GTP cyclohydrolase II: ribBA.
6) 5-Amino-6-(1-D-ribitylamino)uracil + L-3,4-Dihydroxybutan-2-one 4-phosphate => 6,7-Dimethyl-8-(D-ribityl)lumazine. 5-Amino-6-(1-D-ribitylamino)uracil + L-3,4-Dihydroxybutan-2-one 4-phosphate <=> 6,7-Dimethyl-8-(D-ribityl)lumazine + 2 H2O + Orthophosphate (R04457, EC 2.5.1.78). Catalysed by 6,7-dimethyl-8-ribityllumazine synthase: ribH (M5D45_12660).
7) 6,7-Dimethyl-8-(D-ribityl)lumazine => Riboflavin. 2 6,7-Dimethyl-8-(D-ribityl)lumazine <=> Riboflavin + 5-Amino-6-(1-D-ribitylamino)uracil (R00066, EC 2.5.1.9). Catalysed by riboflavin synthase: M5D45_12645.
8) Riboflavin => FMN. ATP + Riboflavin <=> ADP + FMN (R00549, EC 2.7.1.26). Catalysed by riboflavin kinase / FMN adenylyltransferase: M5D45_13770.
9) FMN => FAD. ATP + FMN <=> Diphosphate + FAD (R00161, EC 2.7.7.2). Catalysed by riboflavin kinase / FMN adenylyltransferase: M5D45_13770.

## Ubiquinone biosynthesis, prokaryotes, chorismate (+ polyprenyl-PP) => ubiquinol (module M00117, partly present)
1) Chorismate <=> 4-Hydroxybenzoate. Reaction R01302 (M5D45_14380), as in step 1 of module M00989.
2) 4-Hydroxybenzoate + all-trans-Polyprenyl diphosphate => 4-Hydroxy-3-polyprenylbenzoate. Reaction R05000 (ubiA), as in step 2 of module M00989.
3) 4-Hydroxy-3-polyprenylbenzoate => 2-Polyprenylphenol. Reaction R04985 (ubiD, M5D45_15060), as in step 3 of module M00989.
4) 2-Polyprenylphenol => 2-Polyprenyl-6-hydroxyphenol. Reaction R08768. No gene is listed for this step.
5) 2-Polyprenyl-6-hydroxyphenol => 2-Polyprenyl-6-methoxyphenol. Reaction R08769 (ubiG), as in step 5 of module M00989.
6) 2-Polyprenyl-6-methoxyphenol => 2-Methoxy-6-all-trans-polyprenyl-1,4-benzoquinol. 2-Polyprenyl-6-methoxyphenol + Oxygen <=> 2-Methoxy-6-all-trans-polyprenyl-1,4-benzoquinol + H2O (R12658, EC 1.14.13.-). Catalysed by 2-octaprenyl-6-methoxyphenol hydroxylase: M5D45_02325.
7) 2-Methoxy-6-all-trans-polyprenyl-1,4-benzoquinol => 5-Methoxy-2-methyl-3-(all-trans-polyprenyl)benzene-1,4-diol. Reaction R09737 (ubiE), as in step 7 of module M00989.
8) 5-Methoxy-2-methyl-3-(all-trans-polyprenyl)benzene-1,4-diol => 3-Demethylubiquinol. 5-Methoxy-2-methyl-3-(all-trans-polyprenyl)benzene-1,4-diol + Reduced acceptor + Oxygen <=> 3-Demethylubiquinol + Acceptor + H2O (R12067, EC 1.14.99.60). Catalysed by 3-demethoxyubiquinol 3-hydroxylase: coq7 (M5D45_14760).
9) 3-Demethylubiquinol => Ubiquinol. Reaction R12657 (ubiG), as in step 9 of module M00989.

## De novo pyrimidine biosynthesis, glutamine (+ PRPP) => UMP (module M00051, partly present)
1) L-Glutamine => Carbamoyl phosphate. 2 ATP + L-Glutamine + HCO3- + H2O <=> 2 ADP + Orthophosphate + L-Glutamate + Carbamoyl phosphate (R00575, EC 6.3.5.5). Catalysed by carbamoyl-phosphate synthase large subunit: carB (M5D45_10745); carbamoyl-phosphate synthase small subunit: carA (M5D45_10755).
2) Carbamoyl phosphate => N-Carbamoyl-L-aspartate. Carbamoyl phosphate + L-Aspartate <=> Orthophosphate + N-Carbamoyl-L-aspartate (R01397, EC 2.1.3.2). Catalysed by aspartate carbamoyltransferase catalytic subunit: M5D45_12950.
3) N-Carbamoyl-L-aspartate => (S)-Dihydroorotate. (S)-Dihydroorotate + H2O <=> N-Carbamoyl-L-aspartate (R01993, EC 3.5.2.3). Catalysed by dihydroorotase: pyrC (M5D45_02200), M5D45_12945.
4) (S)-Dihydroorotate => Orotate. (S)-Dihydroorotate + Quinone <=> Orotate + Hydroquinone (R01868, EC 1.3.5.2). Catalysed by dihydroorotate dehydrogenase: M5D45_06100.
5) Orotate + 5-Phospho-alpha-D-ribose 1-diphosphate => Orotidine 5'-phosphate. Orotidine 5'-phosphate + Diphosphate <=> Orotate + 5-Phospho-alpha-D-ribose 1-diphosphate (R01870, EC 2.4.2.10). Catalysed by orotate phosphoribosyltransferase: pyrE (M5D45_00900).
6) Orotidine 5'-phosphate => UMP. Orotidine 5'-phosphate <=> UMP + CO2 (R00965, EC 4.1.1.23). Catalysed by orotidine-5'-phosphate decarboxylase: pyrF (M5D45_14345).

## NAD biosynthesis, tryptophan => quinolinate => NAD (module M00912, partly present)
1) L-Tryptophan => L-Formylkynurenine. L-Tryptophan + Oxygen <=> L-Formylkynurenine (R00678, EC 1.13.11.11). Catalysed by tryptophan 2,3-dioxygenase: kynA (M5D45_12440), M5D45_20095.
2) L-Formylkynurenine => L-Kynurenine. L-Formylkynurenine + H2O <=> Formate + L-Kynurenine (R01959, EC 3.5.1.9). Catalysed by arylformamidase: kynB (M5D45_12430).
3) L-Kynurenine => 3-Hydroxy-L-kynurenine. Reaction R01960. No gene is listed for this step.
4) 3-Hydroxy-L-kynurenine => 3-Hydroxyanthranilate. 3-Hydroxy-L-kynurenine + H2O <=> 3-Hydroxyanthranilate + L-Alanine (R02668, EC 3.7.1.3). Catalysed by kynureninase: kynU (M5D45_12435).
5) 3-Hydroxyanthranilate => 2-Amino-3-carboxymuconate semialdehyde. Reaction R02665. No gene is listed for this step.
6) 2-Amino-3-carboxymuconate semialdehyde => Quinolinate. Quinolinate + H2O <=> 2-Amino-3-carboxymuconate semialdehyde (R04293). Non-enzymatic.
7) Quinolinate => Nicotinate D-ribonucleotide. Reaction R03348 (nadC), as in step 3 of module M00115.
8) Nicotinate D-ribonucleotide => Deamino-NAD+. Reaction R03005 (M5D45_03870), as in step 4 of module M00115.
9) Deamino-NAD+ => NAD+. Reaction R00257 (M5D45_03385), as in step 5 of module M00115.

## Thiamine biosynthesis, prokaryotes, AIR (+ DXP/glycine) => TMP/TPP (module M00895, partly present)
1) Sulfur-carrier protein => Adenylyl-[sulfur-carrier protein]. Reaction R07459. No gene is listed for this step.
2) Adenylyl-[sulfur-carrier protein] => Thiocarboxy-[sulfur-carrier protein]. Reaction R07461. No gene is listed for this step.
3) New starting compound: Glycine => Iminoglycine. Glycine + Oxygen <=> Iminoglycine + Hydrogen peroxide (R07463, EC 1.4.3.19). Catalysed by glycine oxidase: M5D45_00985.
4) 1-Deoxy-D-xylulose 5-phosphate + Iminoglycine + Thiocarboxy-[sulfur-carrier protein] => 2-[(2R,5Z)-2-Carboxy-4-methylthiazol-5(2H)-ylidene]ethyl phosphate. 1-Deoxy-D-xylulose 5-phosphate + Iminoglycine + Thiocarboxy-[sulfur-carrier protein] <=> 2-[(2R,5Z)-2-Carboxy-4-methylthiazol-5(2H)-ylidene]ethyl phosphate + Sulfur-carrier protein + 2 H2O (R10247, EC 2.8.1.10). Catalysed by thiazole synthase: M5D45_00995.
5) 2-[(2R,5Z)-2-Carboxy-4-methylthiazol-5(2H)-ylidene]ethyl phosphate => 2-(2-Carboxy-4-methylthiazol-5-yl)ethyl phosphate. Reaction R09977. No gene is listed for this step.
6) New starting compound: Aminoimidazole ribotide => 4-Amino-2-methyl-5-(phosphooxymethyl)pyrimidine. Aminoimidazole ribotide + S-Adenosyl-L-methionine <=> 4-Amino-2-methyl-5-(phosphooxymethyl)pyrimidine + 5'-Deoxyadenosine + L-Methionine + Formate + CO (R03472, EC 4.1.99.17). Catalysed by phosphomethylpyrimidine synthase: thiC (M5D45_00980).
7) 4-Amino-2-methyl-5-(phosphooxymethyl)pyrimidine => 4-Amino-5-hydroxymethyl-2-methylpyrimidine diphosphate. ATP + 4-Amino-2-methyl-5-(phosphooxymethyl)pyrimidine <=> ADP + 4-Amino-5-hydroxymethyl-2-methylpyrimidine diphosphate (R04509, EC 2.7.4.7). Catalysed by hydroxymethylpyrimidine/phosphomethylpyrimidine kinase: thiD (M5D45_01015).
8) 4-Amino-5-hydroxymethyl-2-methylpyrimidine diphosphate + 2-(2-Carboxy-4-methylthiazol-5-yl)ethyl phosphate => Thiamin monophosphate. 4-Amino-5-hydroxymethyl-2-methylpyrimidine diphosphate + 2-(2-Carboxy-4-methylthiazol-5-yl)ethyl phosphate <=> Thiamin monophosphate + Diphosphate + CO2 (R10712, EC 2.5.1.3). Catalysed by thiamine-phosphate pyrophosphorylase: M5D45_01000.
9) Thiamin monophosphate => Thiamin diphosphate. ATP + Thiamin monophosphate <=> ADP + Thiamin diphosphate (R00617, EC 2.7.4.16). Catalysed by thiamine-monophosphate kinase: thiL (M5D45_14330).

## Pyridoxal phosphate biosynthesis, erythrose-4P => pyridoxal-P (module M00124, partly present)
1) D-Erythrose 4-phosphate <=> 4-Phospho-D-erythronate. Reaction R01825. No gene is listed for this step.
2) 4-Phospho-D-erythronate <=> 2-Oxo-3-hydroxy-4-phosphobutanoate. Reaction R04210. No gene is listed for this step.
3) 2-Oxo-3-hydroxy-4-phosphobutanoate <=> O-Phospho-4-hydroxy-L-threonine. O-Phospho-4-hydroxy-L-threonine + 2-Oxoglutarate <=> 2-Oxo-3-hydroxy-4-phosphobutanoate + L-Glutamate (R05085, EC 2.6.1.52). Catalysed by phosphoserine aminotransferase: serC (M5D45_03555).
4) O-Phospho-4-hydroxy-L-threonine => 2-Amino-3-oxo-4-phosphonooxybutyrate. O-Phospho-4-hydroxy-L-threonine + NAD+ <=> 2-Amino-3-oxo-4-phosphonooxybutyrate + NADH + H+ (R05681, EC 1.1.1.262). Catalysed by 4-hydroxythreonine-4-phosphate dehydrogenase: pdxA (M5D45_02370).
5) 2-Amino-3-oxo-4-phosphonooxybutyrate => 3-Amino-2-oxopropyl phosphate. 2-Amino-3-oxo-4-phosphonooxybutyrate <=> 3-Amino-2-oxopropyl phosphate + CO2 (R07406, EC 1.1.1.262). Catalysed by 4-hydroxythreonine-4-phosphate dehydrogenase: pdxA.
6) 3-Amino-2-oxopropyl phosphate => Pyridoxine phosphate. 3-Amino-2-oxopropyl phosphate + 1-Deoxy-D-xylulose 5-phosphate <=> Pyridoxine phosphate + Orthophosphate + 2 H2O (R05838, EC 2.6.99.2). Catalysed by pyridoxine 5-phosphate synthase: pdxJ (M5D45_11245).
7) Pyridoxine phosphate => Pyridoxal phosphate. Pyridoxine phosphate + Oxygen <=> Hydrogen peroxide + Pyridoxal phosphate (R00278, EC 1.4.3.5). Catalysed by pyridoxamine 5'-phosphate oxidase: pdxH (M5D45_12405).

## Further reactions
  Uroporphyrinogen III => Precorrin 2. 2 S-Adenosyl-L-methionine + Uroporphyrinogen III <=> 2 S-Adenosyl-L-homocysteine + Precorrin 2 (R03194, EC 2.1.1.107). Catalysed by uroporphyrin-III C-methyltransferase: cobA (M5D45_13370); uroporphyrinogen III methyltransferase / synthase: hemDX.
  Sirohydrochlorin => Cobalt-sirohydrochlorin. Sirohydrochlorin + Cobalt ion <=> Cobalt-sirohydrochlorin + 2 H+ (R05807, EC 4.99.1.3). Catalysed by sirohydrochlorin cobaltochelatase: M5D45_13335.
  Cobyrinate => Cob(II)yrinate a,c diamide. Cobyrinate + 2 L-Glutamine + 2 ATP + 2 H2O <=> Cob(II)yrinate a,c diamide + 2 L-Glutamate + 2 ADP + 2 Orthophosphate (R05815, EC 6.3.5.11). Catalysed by cobyrinic acid a,c-diamide synthase: M5D45_26935.
  Hydrogenobyrinate => Hydrogenobyrinate a,c diamide. Hydrogenobyrinate + 2 L-Glutamine + 2 ATP + 2 H2O <=> Hydrogenobyrinate a,c diamide + 2 Orthophosphate + 2 L-Glutamate + 2 ADP (R05224, EC 6.3.5.9). Catalysed by cobyrinic acid a,c-diamide synthase: M5D45_26935.
  Hydrogenobyrinate a,c diamide => Cob(II)yrinate a,c diamide. Hydrogenobyrinate a,c diamide + Cobalt ion + ATP + H2O <=> Cob(II)yrinate a,c diamide + Orthophosphate + ADP + H+ (R05227, EC 6.6.1.2). Catalysed by cobaltochelatase CobN: cobN (M5D45_21515); cobaltochelatase CobS: M5D45_24795.
  Demethylmenaquinol => Menaquinol. Demethylmenaquinol + S-Adenosyl-L-methionine <=> Menaquinol + S-Adenosyl-L-homocysteine (R09736, EC 2.1.1.163). Catalysed by demethylmenaquinone methyltransferase / 2-methoxy-6-polyprenyl-1,4-benzoquinol methylase: ubiE.
  Coproporphyrin III => Fe-coproporphyrin III. Fe-coproporphyrin III + 2 H+ <=> Coproporphyrin III + Fe2+ (R11329, EC 4.99.1.9). Catalysed by protoporphyrin/coproporphyrin ferrochelatase: hemH.
  D-Glucose 1-phosphate => UDP-glucose. UTP + D-Glucose 1-phosphate <=> Diphosphate + UDP-glucose (R00289, EC 2.7.7.9). Catalysed by UTP--glucose-1-phosphate uridylyltransferase: galU (M5D45_12185).
  UDP-glucose => UDP-glucuronate. UDP-glucose + H2O + 2 NAD+ <=> UDP-glucuronate + 2 NADH + 2 H+ (R00286, EC 1.1.1.22). Catalysed by UDPglucose 6-dehydrogenase: M5D45_03610.
  L-Gulonate => L-Gulono-1,4-lactone. L-Gulono-1,4-lactone + H2O <=> L-Gulonate (R02933, EC 3.1.1.17). Catalysed by gluconolactonase: M5D45_22930.
  3-Aminopropanal => beta-Alanine. 3-Aminopropanal + NAD+ + H2O <=> beta-Alanine + NADH + H+ (R00904, EC 1.2.1.3). Catalysed by aldehyde dehydrogenase (NAD+): M5D45_03370, M5D45_08400, M5D45_19970, M5D45_21355, M5D45_23300, M5D45_25280, M5D45_28010.
  8-Amino-7-(carboxyamino)nonanoate => Dethiobiotin. 8-Amino-7-(carboxyamino)nonanoate + ATP <=> Dethiobiotin + ADP + Orthophosphate (R12934, EC 6.3.3.3). Catalysed by dethiobiotin synthetase: bioD.
  Tetrahydrofolate => 5,10-Methylenetetrahydrofolate. 5,10-Methylenetetrahydrofolate + Glycine + H2O <=> Tetrahydrofolate + L-Serine (R00945, EC 2.1.2.1). Catalysed by glycine hydroxymethyltransferase: M5D45_12570.
  Siroheme => 12,18-Didecarboxysiroheme. Siroheme <=> 12,18-Didecarboxysiroheme + 2 CO2 (R12000, EC 4.1.1.111). Catalysed by siroheme decarboxylase: M5D45_21085.
  Chorismate => 4-Amino-4-deoxychorismate. Chorismate + L-Glutamine <=> 4-Amino-4-deoxychorismate + L-Glutamate (R01716, EC 2.6.1.85). Catalysed by para-aminobenzoate synthetase / 4-amino-4-deoxychorismate lyase: M5D45_13965.
  4-Amino-4-deoxychorismate => 4-Aminobenzoate. 4-Amino-4-deoxychorismate <=> 4-Aminobenzoate + Pyruvate (R05553, EC 4.1.3.38). Catalysed by para-aminobenzoate synthetase / 4-amino-4-deoxychorismate lyase: M5D45_13965.
  Phylloquinone => Phylloquinol. Phylloquinone + NADH + H+ <=> Phylloquinol + NAD+ (R03816, EC 1.6.5.2). Catalysed by NAD(P)H dehydrogenase (quinone): M5D45_17575; NAD(P)H dehydrogenase (quinone): wrbA (M5D45_05740), wrbA (M5D45_20105), M5D45_28770.
  Heme => Heme O. Heme + H2O + trans,trans-Farnesyl diphosphate <=> Heme O + Diphosphate (R07411, EC 2.5.1.141). Catalysed by heme o synthase: cyoE (M5D45_01535).
  Heme O => Heme A. Heme O + H2O + 2 Acceptor <=> Heme A + 2 Reduced acceptor (R07412, EC 1.17.99.9). Catalysed by heme a synthase: M5D45_01530.
  GTP => 7,8-Dihydroneopterin 3'-triphosphate. GTP + H2O <=> 7,8-Dihydroneopterin 3'-triphosphate + Formate (R00424, EC 3.5.4.16). Catalysed by GTP cyclohydrolase IA: M5D45_26595; GTP cyclohydrolase IB: folE2.
  7,8-Dihydroneopterin 3'-triphosphate => 6-Pyruvoyltetrahydropterin. 7,8-Dihydroneopterin 3'-triphosphate <=> 6-Pyruvoyltetrahydropterin + Triphosphate (R04286, EC 4.2.3.12). Catalysed by 6-pyruvoyltetrahydropterin/6-carboxytetrahydropterin synthase: M5D45_08425.
  4-Methyl-5-(2-phosphooxyethyl)thiazole + 4-Amino-5-hydroxymethyl-2-methylpyrimidine diphosphate => Thiamin monophosphate. 4-Amino-5-hydroxymethyl-2-methylpyrimidine diphosphate + 4-Methyl-5-(2-phosphooxyethyl)thiazole <=> Diphosphate + Thiamin monophosphate (R03223, EC 2.5.1.3). Catalysed by thiamine-phosphate pyrophosphorylase: M5D45_01000.
  Menaquinone => Menaquinol. Menaquinone + H+ + NADH <=> Menaquinol + NAD+ (R02964, EC 1.6.5.2). Catalysed by NAD(P)H dehydrogenase (quinone): M5D45_17575; NAD(P)H dehydrogenase (quinone): wrbA, M5D45_28770.
  NAD+ => NADP+. ATP + NAD+ <=> ADP + NADP+ (R00104, EC 2.7.1.23). Catalysed by NAD+ kinase: M5D45_04970.
  Dihydrofolate <=> Folate. Dihydrofolate + NAD+ <=> Folate + NADH + H+ (R02235, EC 1.5.1.3). Catalysed by dihydrofolate reductase: M5D45_11945.
  Folate => Tetrahydrofolate. Tetrahydrofolate + 2 NAD+ <=> Folate + 2 NADH + 2 H+ (R00937, EC 1.5.1.3). Catalysed by dihydrofolate reductase: M5D45_11945.
  Tetrahydrofolate <=> THF-L-glutamate. ATP + Tetrahydrofolate + L-Glutamate <=> ADP + Orthophosphate + THF-L-glutamate (R00942, EC 6.3.2.17). Catalysed by dihydrofolate synthase / folylpolyglutamate synthase: folC.
  Folate => Tetrahydrofolate. Tetrahydrofolate + 2 NADP+ <=> Folate + 2 NADPH + 2 H+ (R00940, EC 1.5.1.3). Catalysed by dihydrofolate reductase: M5D45_11945.
  Dihydrofolate <=> Folate. Dihydrofolate + NADP+ <=> Folate + NADPH + H+ (R02236, EC 1.5.1.3). Catalysed by dihydrofolate reductase: M5D45_11945.
  4-Amino-5-hydroxymethyl-2-methylpyrimidine => 4-Amino-2-methyl-5-(phosphooxymethyl)pyrimidine. ATP + 4-Amino-5-hydroxymethyl-2-methylpyrimidine <=> ADP + 4-Amino-2-methyl-5-(phosphooxymethyl)pyrimidine (R03471, EC 2.7.1.49). Catalysed by hydroxymethylpyrimidine/phosphomethylpyrimidine kinase: thiD.
  Enzyme N6-(dihydrolipoyl)lysine <=> Enzyme N6-(lipoyl)lysine. Enzyme N6-(dihydrolipoyl)lysine + NAD+ <=> Enzyme N6-(lipoyl)lysine + NADH + H+ (R07618, EC 1.8.1.4). Catalysed by dihydrolipoyl dehydrogenase: lpdA (M5D45_06030), lpdA (M5D45_09830), lpdA (M5D45_21755), lpdA (M5D45_24865), M5D45_25805.
  L-Methionine => S-Adenosyl-L-methionine. Orthophosphate + Diphosphate + S-Adenosyl-L-methionine <=> ATP + L-Methionine + H2O (R00177, EC 2.5.1.6). Catalysed by S-adenosylmethionine synthetase: metK (M5D45_00930).
  Nicotinamide => Nicotinate. Nicotinamide + H2O <=> Nicotinate + Ammonia (R01268, EC 3.5.1.19). Catalysed by nicotinamidase/pyrazinamidase: pncA (M5D45_07180).
  Nicotinate => Nicotinate D-ribonucleotide. Nicotinate D-ribonucleotide + Diphosphate + ADP + Orthophosphate <=> Nicotinate + 5-Phospho-alpha-D-ribose 1-diphosphate + ATP + H2O + H+ (R01724, EC 6.3.4.21). Catalysed by nicotinate phosphoribosyltransferase: pncB (M5D45_11415).
  Cob(I)alamin => Cobamide coenzyme. ATP + Cob(I)alamin <=> Triphosphate + Cobamide coenzyme (R01492, EC 2.5.1.17). Catalysed by cob(I)alamin adenosyltransferase: M5D45_13980; cob(I)alamin adenosyltransferase: cobO.
  3-(4-Hydroxyphenyl)pyruvate => Homogentisate. 3-(4-Hydroxyphenyl)pyruvate + Oxygen <=> Homogentisate + CO2 (R02521, EC 1.13.11.27). Catalysed by 4-hydroxyphenylpyruvate dioxygenase: hppD (M5D45_26040).
  L-Cysteine => [Enzyme]-S-sulfanylcysteine. [Enzyme]-cysteine + L-Cysteine <=> [Enzyme]-S-sulfanylcysteine + L-Alanine (R07460, EC 2.8.1.7). Catalysed by cysteine desulfurase: M5D45_05080.
  7,8-Dihydrobiopterin => Tetrahydrobiopterin. Tetrahydrobiopterin + NADP+ <=> 7,8-Dihydrobiopterin + NADPH + H+ (R11765, EC 1.5.1.3). Catalysed by dihydrofolate reductase: M5D45_11945.
  THF-polyglutamate <=> THF-polyglutamate. ATP + THF-polyglutamate(n) + L-Glutamate <=> ADP + Orthophosphate + THF-polyglutamate(n+1) (R04241, EC 6.3.2.17). Catalysed by dihydrofolate synthase / folylpolyglutamate synthase: folC.

## Other genes on the map
  M5D45_21080: SCP2 sterol-binding domain-containing protein [K24843]

## Modules complete in this genome
  Tetrahydrofolate biosynthesis, GTP => THF (M00126)
  Adenine ribonucleotide biosynthesis, IMP => ADP,ATP (M00049)
  Pyrimidine ribonucleotide biosynthesis, UMP => UDP/UTP,CDP/CTP (M00052)
  NAD biosynthesis, aspartate => quinolinate => NAD (M00115)
  Glutathione biosynthesis, glutamate => glutathione (M00118)
  Pantothenate biosynthesis, valine/L-aspartate => pantothenate (M00119)
  Coenzyme A biosynthesis, pantothenate => CoA (M00120)
  Heme biosynthesis, plants and bacteria, glutamate => heme (M00121)
  Cobalamin biosynthesis, cobyrinate a,c-diamide => cobalamin (M00122)
  Biotin biosynthesis, pimeloyl-ACP/CoA => biotin (M00123)
  Lipoic acid biosynthesis, plants and bacteria, octanoyl-ACP => dihydrolipoyl-E2/H (M00881)
  Molybdenum cofactor biosynthesis, GTP => molybdenum cofactor (M00880)
  Ubiquinone biosynthesis, O2-independent, prokaryotes, chorismate (+ polyprenyl-PP) => ubiquinol (M00989)
